Organism: Homo sapiens
Category: Metabolic

Reactions and transport
1. NADH + Dihydroxyacetone phosphate + Hydrogen Ion => NAD + Glycerol 3-phosphate; catalysed by Glycerol-3-phosphate dehydrogenase [NAD(+)], cytoplasmic (GPD1)
2. Eicosapentaenoyl-CoA + Glycerol 3-phosphate => Coenzyme A + LPA(20:5(5Z,8Z,11Z,14Z,17Z)/0:0); catalysed by Glycerol-3-phosphate acyltransferase 1, mitochondrial (GPAM)
3. Eicosatetraenoyl-CoA + LPA(20:5(5Z,8Z,11Z,14Z,17Z)/0:0) => Coenzyme A + PA(20:5(5Z,8Z,11Z,14Z,17Z)/20:4(8Z,11Z,14Z,17Z)); catalysed by 1-acyl-sn-glycerol-3-phosphate acyltransferase alpha (AGPAT1)
4. Water + PA(20:5(5Z,8Z,11Z,14Z,17Z)/20:4(8Z,11Z,14Z,17Z)) => DG(20:5(5Z,8Z,11Z,14Z,17Z)/20:4(8Z,11Z,14Z,17Z)/0:0) + Phosphate; catalysed by Phosphatidate phosphatase LPIN1 (LPIN1)
5. Docosahexaenoyl-CoA + DG(20:5(5Z,8Z,11Z,14Z,17Z)/20:4(8Z,11Z,14Z,17Z)/0:0) => TG(20:5(5Z,8Z,11Z,14Z,17Z)/20:4(8Z,11Z,14Z,17Z)/22:6(4Z,7Z,10Z,13Z,16Z,19Z)) + Coenzyme A; catalysed by Diacylglycerol O-acyltransferase 1 (DGAT1)

Linked pathways
Glycolysis via Dihydroxyacetone phosphate

Proteins
Glycerol-3-phosphate acyltransferase 1, mitochondrial (GPAM, Q9HCL2); Glycerol-3-phosphate dehydrogenase [NAD(+)], cytoplasmic (GPD1, P21695); 1-acyl-sn-glycerol-3-phosphate acyltransferase alpha (AGPAT1, Q99943); Diacylglycerol O-acyltransferase 1 (DGAT1, O75907); Phosphatidate phosphatase LPIN1 (LPIN1, Q14693)

Metabolites
Coenzyme A; DG(20:5(5Z,8Z,11Z,14Z,17Z)/20:4(8Z,11Z,14Z,17Z)/0:0); Dihydroxyacetone phosphate; Docosahexaenoyl-CoA; Eicosapentaenoyl-CoA; Eicosatetraenoyl-CoA; Glycerol 3-phosphate; Hydrogen Ion; LPA(20:5(5Z,8Z,11Z,14Z,17Z)/0:0); NAD; NADH; PA(20:5(5Z,8Z,11Z,14Z,17Z)/20:4(8Z,11Z,14Z,17Z)); Phosphate; TG(20:5(5Z,8Z,11Z,14Z,17Z)/20:4(8Z,11Z,14Z,17Z)/22:6(4Z,7Z,10Z,13Z,16Z,19Z)); Water

Summary
A triglyceride (TG, triacylglycerol, TAG, or triacylglyceride) is an ester derived from glycerol and three fatty acids. Triglycerides are the main constituents of body fat in humans and other animals, as well as vegetable fat. They are also present in the blood to enable the bidirectional transference of adipose fat and blood glucose from the liver, and are a major component of human skin oils. (Wikipedia) De novo biosynthesis of triglycerides is also known as the phosphatidic acid pathway, and it is mainly associated with the liver and adipose tissue. All membrane-localized enzymes are coloured dark green in the image. First, dihydroxyacetone phosphate (or glycerone phosphate) from glycolysis is used by the cytosolic enzyme glycerol-3-phosphate dehydrogenase [NAD(+)] to synthesize sn-glycerol 3-phosphate. Second, the mitochondrial outer membrane enzyme glycerol-3-phosphate acyltransferase esterifies an acyl-group to the sn-1 position of sn-glycerol 3-phosphate to form 1-acyl-sn-glycerol 3-phosphate (lysophosphatidic acid or LPA). The next three steps are localized to the endoplasmic reticulum membrane. The enzyme 1-acyl-sn-glycerol-3-phosphate acyltransferase converts LPA into phosphatidic acid (1,2-diacyl-sn-glycerol 3-phosphate) by esterifying an acyl-group to the sn-2 position of the glycerol backbone. Next, magnesium-dependent phosphatidate phosphatase catalyzes the conversion of phosphatidic acid into diacylglycerol. Last, the enzyme diacylglycerol O-acyltransferase synthesizes triacylglycerol from diacylglycerol and a fatty acyl-CoA.

References
PMID 18238778, PMID 21873652, PMID 16214399, PMID 8944226, PMID 24549054, PMID 7772607, PMID 14702039, PMID 17974005

Pathway: De Novo Triacylglycerol Biosynthesis TG(20:5(5Z,8Z,11Z,14Z,17Z)/20:4(8Z,11Z,14Z,17Z)/22:6(4Z,7Z,10Z,13Z,16Z,19Z)) (SMP0026073, PW026948)